Phenylalanine metabolism in Escherichia coli KTE138
Subsystem of AGORA2 Escherichia coli KTE138, a genome-scale metabolic model of Escherichia coli KTE138, version 2.01. It holds 33 reactions and 38 genes.

1. 3-hydroxycinnamate hydroxylase (3HCINNMH), EC 1.14.13.-
   3-hydroxycinnamic acid + H+ + NADH + O2 -> 2,3-dihydroxicinnamic acid + H2O + NAD+  (cytosol)
   Genes: WK1_RS20080

2. 2,3-dihydroxycinnamate 1,2-dioxygenase (DHCINDO), EC 1.13.11.16
   2,3-dihydroxicinnamic acid + O2 -> H+ + 2-hydroxy-6-ketononatrienedioate  (cytosol)
   Genes: WK1_RS20075

3. 2-hydroxy-6-ketononotrienedioate hydrolase (HKNTDH), EC 3.7.1.14
   H2O + 2-hydroxy-6-ketononatrienedioate -> Fumarate + H+ + 2-Oxopent-4-enoate  (cytosol)
   Genes: WK1_RS20070

4. 2-oxopent-4-enoate hydratase (OP4ENH), EC 4.2.1.80
   H2O + 2-Oxopent-4-enoate -> 4-Hydroxy-2-oxopentanoate  (cytosol)
   Genes: WP_000160734.1 or WK1_RS20065

5. 4-hydroxy-2-oxopentanoate aldolase (HOPNTAL), EC 4.1.3.39
   4-Hydroxy-2-oxopentanoate -> Acetaldehyde + Pyruvate  (cytosol)
   Genes: (WP_001480223.1 or WK1_RS20055) or (WP_001480223.1 or WK1_RS20055)

6. 3-(3-hydroxy-phenyl)propionate hydroxylase (3HPPPNH), EC 1.14.13.-
   3-(3-hydroxy-phenyl)propionate + H+ + NADH + O2 -> 3-(2,3-Dihydroxyphenyl)propanoate + H2O + NAD+  (cytosol)
   Genes: WK1_RS20080

7. 2,3-dihydroxypheylpropionate 1,2-dioxygenase (HPPPNDO), EC 1.13.11.16
   3-(2,3-Dihydroxyphenyl)propanoate + O2 -> H+ + 2-Hydroxy-6-oxonona-2,4-diene-1,9-dioate  (cytosol)
   Genes: WK1_RS20075

8. 2-hydroxy-6-ketonona-2,4-dienedioic acid hydrolase (HKNDDH), EC 3.7.1.-
   H2O + 2-Hydroxy-6-oxonona-2,4-diene-1,9-dioate -> H+ + 2-Oxopent-4-enoate + Succinate  (cytosol)
   Genes: WK1_RS20070

9. Cinnamate dioxygenase (CINNDO), EC 1.14.12.19, 1.14.12.-
   trans-Cinnamate + H+ + NADH + O2 -> cis-3-(3-carboxyethenyl)-3,5-cyclohexadiene-1,2-diol + NAD+  (cytosol)
   Genes: WK1_RS09175 or WK1_RS09170

10. 2,3-dihydroxycinnamate dehydrogenase (DHCIND), EC 1.3.1.87
   cis-3-(3-carboxyethenyl)-3,5-cyclohexadiene-1,2-diol + NAD+ -> 2,3-dihydroxicinnamic acid + H+ + NADH  (cytosol)
   Genes: WK1_RS09160

11. 3-deoxy-D-arabino-heptulosonate 7-phosphate synthetase (DDPA), EC 4.1.2.15
   D-Erythrose 4-phosphate + H2O + Phosphoenolpyruvate -> 2-Dehydro-3-deoxy-D-arabino-heptonate 7-phosphate + phosphate  (cytosol)
   Genes: unknown genes and (WK1_RS18095 or WK1_RS08885 or WK1_RS13140)

12. 3-dehydroquinate synthase (DHQS), EC 4.2.3.4
   2-Dehydro-3-deoxy-D-arabino-heptonate 7-phosphate -> 3-Dehydroquinate + phosphate  (cytosol)
   Genes: WK1_RS05015 or WP_000439846.1

13. 3-dehydroquinate dehydratase, irreversible (DHQTi), EC 4.2.1.10
   3-Dehydroquinate -> 3-Dehydroshikimate + H2O  (cytosol)
   Genes: WK1_RS13195

14. shikimate dehydrogenase (SHK3Dr), EC 1.1.1.25
   3-Dehydroshikimate + H+ + NADPH <-> NADP+ + Shikimate  (cytosol)
   Genes: WK1_RS05485 or WK1_RS13200 or WP_000451211.1 or WP_000383460.1

15. shikimate:NAD+ 3-oxidoreductase (SHK3OR)
   NAD+ + Shikimate <-> 3-Dehydroshikimate + H+ + NADH  (cytosol)
   Genes: WP_000383460.1

16. shikimate kinase (SHKK), EC 2.7.1.71
   ATP + Shikimate -> ADP + H+ + Shikimate 5-phosphate  (cytosol)
   Genes: 1169388.3.3447_1.peg

17. 3-phosphoshikimate 1-carboxyvinyltransferase (PSCVT), EC 2.5.1.19
   Phosphoenolpyruvate + Shikimate 5-phosphate <-> 5-O-(1-Carboxyvinyl)-3-phosphoshikimate + phosphate  (cytosol)
   Genes: 1169388.3.888.peg

18. chorismate synthase (CHORS), EC 4.2.3.5
   5-O-(1-Carboxyvinyl)-3-phosphoshikimate -> chorismate + phosphate  (cytosol)
   Genes: 1169388.3.2372.peg

19. chorismate mutase (CHORM), EC 5.4.99.5
   chorismate -> Prephenate  (cytosol)
   Genes: 1169388.3.2634_10_13.peg or 1169388.3.2635_10_23.peg or 1169388.3.443_10.peg

20. L-arogenate aminotransferase (LAGAT)
   L-Arogenate + 2-Oxoglutarate <-> L-glutamate + Prephenate  (cytosol)
   Genes: WK1_RS06460 or WP_001297164.1

21. Phenylalanine Transaminase (PHETA1), EC 2.6.1.1, 2.6.1.42, 2.6.1.5, 2.6.1.57, 2.6.1.58, 2.6.1.9
   2-Oxoglutarate + L-phenylalanine <-> L-glutamate + keto-phenylpyruvate  (cytosol)
   Genes: 1169388.3.2072_20.peg or 1169388.3.4153_16.peg or 1169388.3.4411_21.peg or 1169388.3.908_21.peg

22. L-arogenate:2-oxoglutarate aminotransferase (LARGNAT), EC 2.6.1.57
   L-Arogenate + Oxaloacetate <-> L-aspartate + Prephenate  (cytosol)
   Genes: 1169388.3.2072_20.peg or 1169388.3.4153_16.peg or 1169388.3.4411_21.peg or 1169388.3.908_21.peg

23. prephenate dehydratase (PPNDH), EC 4.2.1.51
   H+ + Prephenate -> CO2 + H2O + keto-phenylpyruvate  (cytosol)
   Genes: 1169388.3.2634_10_13.peg

24. L-quinate:NADP+ 3-oxidoreductase (QUI3OR)
   NADP+ + Quinate <-> 3-Dehydroquinate + H+ + NADPH  (cytosol)
   Genes: WP_000383460.1

25. Quinate:NAD+ 5-oxidoreductase (QUI5OR)
   NAD+ + Quinate <-> 3-Dehydroquinate + H+ + NADH  (cytosol)
   Genes: WP_000383460.1

26. Melilotate 3-monooxygenase (MELTOX), EC 1.14.13.4
   H+ + Melilotate + NADH + O2 -> 3-(2,3-Dihydroxyphenyl)propanoate + H2O + NAD+  (cytosol)
   Genes: WK1_RS20080

27. L-Phenylalanine Carboxy-Lyase (PHYCBOXL), EC 4.1.1.28, 4.1.1.53
   H+ + L-phenylalanine -> CO2 + 2-phenylethanamine  (cytosol)
   Genes: WP_001676840.1 or WK1_RS02115

28. Phenylpropanoate Dioxygenase (PPPNDO), EC 1.14.12.19
   H+ + NADH + O2 + Phenylpropanoate -> cis-3-(3-carboxyethyl)-3,5-cyclohexadiene-1,2-diol + NAD+  (cytosol)
   Genes: WK1_RS09175 or WK1_RS09170 or (WK1_RS09155 and WK1_RS09165)

29. 2,3-dihydroxyphenylpropionate dehydrogenase (DHPPD), EC 1.3.1.87
   cis-3-(3-carboxyethyl)-3,5-cyclohexadiene-1,2-diol + NAD+ -> 3-(2,3-Dihydroxyphenyl)propanoate + H+ + NADH  (cytosol)
   Genes: WK1_RS09160

30. Phenylacetaldehyde:NAD+ Oxidoreductase Phenylalanine Metabolism Styrene Degradation (r0545), EC 1.2.1.5
   H2O + NAD+ + phenylacetaldehyde -> 2 H+ + NADH + phenylacetate  (cytosol)
   Genes: WK1_RS14575

31. Phenylacetate Coenzyme A Ligase (PACCOAL), EC 6.2.1.30
   ATP + CoA + phenylacetate -> AMP + phenylacetyl-CoA(4-) + Diphosphate  (cytosol)
   Genes: WK1_RS14510

32. predicted multicomponent oxygenase/reductase subunit for phenylacetic acid degradation (PHACOAO), EC 1.14.13.149
   H2O + O2 + phenylacetyl-CoA(4-) -> cis-dihydrodiol derivative of phenylacetyl-CoA  (cytosol)

33. Beta-ketoadipyl-CoA thiolase (KACOAT2), EC 2.3.1.16
   CoA + cis-dihydrodiol derivative of phenylacetyl-CoA + H2O -> Acetyl-CoA + 3-hydroxyadipyl-CoA  (cytosol)

Genes: WK1_RS20080, 1169388.3.2634_10_13.peg, 1169388.3.2635_10_23.peg, 1169388.3.443_10.peg, 1169388.3.2372.peg, WK1_RS09175, WK1_RS09170, WK1_RS18095, WK1_RS08885, WK1_RS13140, WK1_RS09160, WK1_RS20075, WK1_RS05015, WP_000439846.1, WK1_RS13195, WK1_RS20070, WP_001480223.1, WK1_RS20055, WK1_RS06460, WP_001297164.1, 1169388.3.2072_20.peg, 1169388.3.4153_16.peg, 1169388.3.4411_21.peg, 1169388.3.908_21.peg, WP_000160734.1, WK1_RS20065, WK1_RS14510, WP_001676840.1, WK1_RS02115, WK1_RS09155, WK1_RS09165, 1169388.3.888.peg, WP_000383460.1, WK1_RS05485, WK1_RS13200, WP_000451211.1, 1169388.3.3447_1.peg, WK1_RS14575